FATTY ACID METABOLISM in an organism or community that the file does not name (part 6 of 7)
Subsystem of Reduced_model_CF_ZeLa_P8_Bio146 (LewisLabUCSD/iCHO3K), a genome-scale metabolic model of an organism or community that the file does not name. It holds 1278 reactions and 122 genes.

- FAD + 2(s),6-dimethyl-heptanoyl-coa => FADH2 + 2,6-dimethyl-trans-2-heptenoyl coenzyme a in the mitochondrion. acyl-CoA dehydrogenase (dimethyl-heptanoyl-CoA), encoded by Acadl or Acadvl or Acad9.
- h2o + 2,6-dimethyl-trans-2-heptenoyl coenzyme a <=> 3(s)-hydroxy-2(s),6-dimethyl-heptanoyl-coa in the mitochondrion. 3-hydroxyacyl-CoA dehydratase (dimethyl-heptanoyl-CoA), encoded by Hadha.
- NAD+ + 3(s)-hydroxy-2(s),6-dimethyl-heptanoyl-coa => H+ + NADH + 3-oxo-(2s)-methylisocapryloyl-coa in the mitochondrion. 3-hydroxyacyl-CoA dehydrogenase (dimethyl-heptanoyl-CoA), encoded by Hadha.
- CoA + 3-oxo-(2s)-methylisocapryloyl-coa => propanoyl-coa + 4-methyl-pentanoyl-coa in the mitochondrion. acetyl-CoA C-acyltransferase (dimethyl-heptanoyl-CoA), encoded by Scp2 or Scp2d1.
- FAD + 4-methyl-pentanoyl-coa => FADH2 + 4-methyl-trans-2-pentenoyl coenzyme a in the mitochondrion. acyl-CoA dehydrogenase (methyl-pentanoyl-CoA), encoded by Acadl or Acadvl or Acad9.
- FAD + 2(s),6-dimethyl-heptanoyl coenzyme a <=> FADH2 + 2,6-dimethyl-trans-2-heptenoyl coenzyme a in the mitochondrion. RE3185M, encoded by Acadm or Acadl or Acadsb or Acad11.
- h2o + 2,6-dimethyl-trans-2-heptenoyl coenzyme a <=> 3(s)-hydroxy-2(s),6-dimethyl-heptanoyl coenzyme a in the mitochondrion. Enoyl Coenzyme A Hydratase, encoded by Echs1 or Hadha or Ehhadh.
- NAD+ + 3(s)-hydroxy-2(s),6-dimethyl-heptanoyl coenzyme a <=> H+ + NADH + 3-oxo-(2s)-methylisocapryloyl coenzyme a in the mitochondrion. 3-Hydroxyacyl Coenzyme A Dehydrogenase, encoded by Hadha or Ehhadh or Hadh or Hsd17b10 or Hadhb.
- NAD+ + 3(s)-hydroxy-4(r),8-dimethyl-nonanoyl coenzyme a <=> H+ + NADH + 3-oxo-4(r),8-dimethyl-nonanoyl-coa in the mitochondrion. 3-Hydroxyacyl Coenzyme A Dehydrogenase, encoded by Hadha or Ehhadh or Hadh or Hsd17b10 or Hadhb.
- FAD + 4,8 dimethylnonanoyl-coa <=> FADH2 + 4(r),8-dimethyl-trans-2-nonenoyl coenzyme a in the mitochondrion. Medium-Chain Acyl Coenzyme A Dehydrogenase, encoded by Acadm or Acadl or Acadsb or Acad11.
- h2o + 4(r),8-dimethyl-trans-2-nonenoyl coenzyme a <=> 3(s)-hydroxy-4(r),8-dimethyl-nonanoyl coenzyme a in the mitochondrion. Enoyl Coenzyme A Hydratase, encoded by Echs1 or Hadha or Ehhadh.
- c8:1fatty acyl-carnitine, derived from c18:4 [peroxisome] => c8:1fatty acyl-carnitine, derived from c18:4 [cytosol]. Beta oxidation of fatty acid, no gene assigned.
- c8:1fatty acyl-carnitine, derived from c18:4 [cytosol] => c8:1fatty acyl-carnitine, derived from c18:4 [mitochondrion]. Beta oxidation of fatty acid, encoded by Slc25a20.
- acetyl-coa + l-carnitine <=> CoA + o acetylcarnitine c9h17no4 in the endoplasmic reticulum. carnitine O-acetyltransferase, endolasmic reticulum (EC 2.3.1.7), encoded by Crat.
- CoA + o acetylcarnitine c9h17no4 => acetyl-coa + l-carnitine in the mitochondrion. carnitine O-aceyltransferase, mitochondrial (EC 2.3.1.7), encoded by Crat.
- atp c10h12n5o13p3 [cytosol] + CoA [cytosol] + 13z)-13-docosenoic acid [extracellular space] => amp c10h12n5o7p [cytosol] + diphosphate [cytosol] + Docosenoyl-CoA [cytosol]. Absorption Or Uptake of 13-Docosenoic Acid into Cells, encoded by Slc27a1 or Slc27a2 or Slc27a3 or Slc27a4 or Slc27a5 or Slc27a6.
- h2o + Docosenoyl-CoA <=> H+ + CoA + 13z)-13-docosenoic acid in the cytosol. acyl-coenzyme A thioesterase (n-C22:1CoA), encoded by Acot7 or Acot11 or Acot13 or LOC100773433.
- atp c10h12n5o13p3 + CoA + 13z)-13-docosenoic acid => amp c10h12n5o7p + diphosphate + Docosenoyl-CoA in the cytosol. fatty-acid--CoA ligase (n-C22:1), encoded by Acsl4 or Acsbg1 or Acsl3 or Acsbg2 or Slc27a2 or Acsl1 or Acsl6 or Acsl5.
- CoA + atp c10h12n5o13p3 + trans-vaccenate => diphosphate + amp c10h12n5o7p + cis-vaccenoyl CoA in the peroxisome. fatty-acid--CoA ligase (n-C18:12), encoded by Acsl1 or Acsl3 or Acsl4 or Acsl5 or Acsl6 or Acsbg1 or Acsbg2 or LOC100773414.
- o2 + cis-vaccenoyl CoA => hydrogen peroxide + (2E,9Z)-octadecadienoyl-CoA(4-) in the peroxisome. Acyl Coenzyme A Oxidase, encoded by Acox3 or Acox1.
- CoA + atp c10h12n5o13p3 + arachidonic acid => diphosphate + amp c10h12n5o7p + c20:4-coa in the peroxisome. fatty-acid--CoA ligase (n-C20:4), encoded by Acsl1 or Acsl5 or Acsl6.
- CoA + atp c10h12n5o13p3 + 5,8,11,14,17-eicosapentenoic acid => diphosphate + amp c10h12n5o7p + timnodonyl coenzyme a in the peroxisome. fatty-acid--CoA ligase (n-C20:5), encoded by Acsl1 or Acsl3 or Acsl4 or Acsl6 or Acsbg1 or Acsbg2 or LOC100773414.
- CoA + atp c10h12n5o13p3 + cervonic acid, c22:6 n-3 => diphosphate + amp c10h12n5o7p + cervonyl coenzyme a in the peroxisome. fatty-acid--CoA ligase (n-C22:6), encoded by Acsl3 or Acsl1.
- CoA + atp c10h12n5o13p3 + butyrate (n-c4:0) => amp c10h12n5o7p + diphosphate + butanoyl-coa in the mitochondrion. fatty-acid--CoA ligase (butanoate), mitochondrial (EC 6.2.1.2), encoded by Acss3 or LOC100767739 or LOC100767354 or Acsm3.
- h2o + CoA + NAD+ + FAD + 4,8 dimethylnonanoyl-coa => acetyl-coa + H+ + NADH + FADH2 + 2,6 dimethylheptanoyl-coa in the mitochondrion. Beta oxidation of long chain fatty acid, encoded by Acadm or Acadl or (Acadvl and Hadha and Hadhb and Decr1 and Eci1) or LOC100773350 or Eci2.
- h2o + CoA + NAD+ + FAD + c13:0 fatty acyl-coa => acetyl-coa + H+ + NADH + FADH2 + c11:0 fatty acyl-coa in the mitochondrion. Beta oxidation of long chain fatty acid (odd chain), encoded by (Acadl or Acadm) and (Echs1 or Hadh) and Hadha and (Acaa2 or Hadhb).
- h2o + CoA + NAD+ + FAD + c11:0 fatty acyl-coa => acetyl-coa + H+ + NADH + FADH2 + c9:0 fatty acyl-coa in the mitochondrion. Beta oxidation of long chain fatty acid (odd chain), encoded by (Acadl or Acadm) and (Echs1 or Hadh or Hadha) and (Acaa2 or Hadhb).
- h2o + CoA + NAD+ + FAD + c9:0 fatty acyl-coa => acetyl-coa + H+ + NADH + FADH2 + c7:0 fatty acyl-coa in the mitochondrion. Beta oxidation of long chain fatty acid (odd chain), encoded by Acadm and Echs1 and Hadh and Acaa2.
- h2o + CoA + NAD+ + FAD + c7:0 fatty acyl-coa => acetyl-coa + H+ + NADH + FADH2 + c5:0 fatty acyl-coa in the mitochondrion. Beta oxidation of long chain fatty acid (odd chain), encoded by Acadm and Echs1 and Hadh and Acaa2.
- h2o + CoA + NAD+ + FAD + c5:0 fatty acyl-coa => acetyl-coa + H+ + NADH + FADH2 + propanoyl-coa in the mitochondrion. Beta oxidation of long chain fatty acid (odd chain), encoded by (Acads or Acadm or Acadsb or Acadl) and Hadha and Hadhb.
- h2o + o2 + CoA + NAD+ + tetracosatetraenoyl coenzyme a => hydrogen peroxide + H+ + acetyl-coa + NADH + adrenyl coenzyme a in the peroxisome. Beta oxidation of long chain fatty acid, encoded by Acox1 and (Hsd17b4 or Ehhadh) and (Scp2 or LOC100753943 or LOC100754813).
- h2o + o2 + CoA + NAD+ + tetracosapentaenoyl coenzyme a, n-3 => hydrogen peroxide + H+ + acetyl-coa + NADH + clupanodonyl coa in the peroxisome. Beta oxidation of long chain fatty acid, encoded by Acox1 and (Hsd17b4 or Ehhadh) and (Scp2 or LOC100753943 or LOC100754813).
- clupanodonyl coa + FAD => FADH2 + 2-trans-7,10,13,16,19-all-cis-docosahexaenoyl-coa in the peroxisome. acyl-CoA dehydrogenase (n-3,C22:5), encoded by Acox1.
- h2o + 2-trans-7,10,13,16,19-all-cis-docosahexaenoyl-coa <=> 3(s)-hydroxy-docosa-7,10,13,16,19-all-cis-pentaenoyl-coa in the peroxisome. 3-hydroxyacyl-CoA dehydratase (n-3,C22:5), encoded by Hsd17b4 or Ehhadh.
- NAD+ + 3(s)-hydroxy-docosa-7,10,13,16,19-all-cis-pentaenoyl-coa => H+ + NADH + 3-oxo-docosa-7,10,13,16,19-all-cis-pentaenoyl-coa in the peroxisome. 3-hydroxyacyl-CoA dehydrogenase (n-3,C22:5), encoded by Hsd17b4 or Ehhadh.
- CoA + 3-oxo-docosa-7,10,13,16,19-all-cis-pentaenoyl-coa => acetyl-coa + timnodonyl coenzyme a in the peroxisome. acetyl-CoA C-acyltransferase (n-3,C22:5), encoded by LOC100754813 or LOC100753943.
- o2 + H+ + NADH + clupanodonyl coa => 2 h2o + NAD+ + cervonyl coenzyme a in the peroxisome. fatty acyl-CoA desaturase (n-C22:5CoA -> n-C22:6CoA), encoded by Fads2 or Fads3.
- h2o + o2 + CoA + NAD+ + tetracosapentaenoyl coenzyme a, n-6 => hydrogen peroxide + H+ + acetyl-coa + NADH + docosa-4,7,10,13,16-pentaenoyl coenzyme a in the peroxisome. Beta oxidation of long chain fatty acid, encoded by Acox1 and (Hsd17b4 or Ehhadh) and (Scp2 or LOC100753943 or LOC100754813).
- h2o + o2 + CoA + NAD+ + tetracosahexaenoyl coenzyme a => hydrogen peroxide + H+ + acetyl-coa + NADH + cervonyl coenzyme a in the peroxisome. Beta oxidation of long chain fatty acid, encoded by Acox1 and (Hsd17b4 or Ehhadh) and (Scp2 or LOC100753943 or LOC100754813).
- h2o + o2 + CoA + NAD+ + hexacosanoyl coa n c260coa c47h82n7o17p3s => hydrogen peroxide + H+ + acetyl-coa + NADH + Lignoceroyl coenzyme A in the peroxisome. Beta oxidation of long chain fatty acid, encoded by Acox1 and (Hsd17b4 or Ehhadh) and (Scp2 or LOC100753943 or LOC100754813).
- atp c10h12n5o13p3 + CoA + butyrate (n-c4:0) <=> amp c10h12n5o7p + diphosphate + butanoyl-coa in the cytosol. Carboxylic Acid:Coa Ligase (AMP-Forming), encoded by Acsm3 or LOC100767739 or LOC100755162.
- atp c10h12n5o13p3 + CoA + 11-cis-eicosenoate <=> amp c10h12n5o7p + diphosphate + 11-cis-eicosenoyl-coa in the cytosol. Long-Chain-Fatty-Acid Coenzyme A Ligase, encoded by Acsl4 or Acsbg1 or Acsl3 or Acsbg2 or Slc27a2 or Acsl1 or Acsl6 or Acsl5.
- CoA + dodecanoic acid + atp c10h12n5o13p3 <=> amp c10h12n5o7p + lauroyl coenzyme a + diphosphate in the endoplasmic reticulum. Long-Chain-Fatty-Acid Coenzyme A Ligase, encoded by Acsl4 or Acsbg1 or Acsl3 or Acsbg2 or Slc27a2 or Acsl1 or Acsl6 or Acsl5.
- CoA + tridecanoic acid + atp c10h12n5o13p3 <=> amp c10h12n5o7p + tridecanoyl coenzyme a + diphosphate in the endoplasmic reticulum. Long-Chain-Fatty-Acid Coenzyme A Ligase, encoded by Acsl4 or Acsbg1 or Acsl3 or Acsbg2 or Slc27a2 or Acsl1 or Acsl6 or Acsl5.
- CoA + tetradecanoic acid + atp c10h12n5o13p3 <=> amp c10h12n5o7p + myristoyl coenzyme a + diphosphate in the endoplasmic reticulum. Long-Chain-Fatty-Acid Coenzyme A Ligase, encoded by Acsl4 or Acsbg1 or Acsl3 or Acsbg2 or Slc27a2 or Acsl1 or Acsl6 or Acsl5.
- CoA + 5z-tetradecenoic acid + atp c10h12n5o13p3 <=> amp c10h12n5o7p + (5Z)-tetradecenoyl-CoA(4-) + diphosphate in the endoplasmic reticulum. Long-Chain-Fatty-Acid Coenzyme A Ligase, encoded by Acsl4 or Acsbg1 or Acsl3 or Acsbg2 or Slc27a2 or Acsl1 or Acsl6 or Acsl5.
- CoA + 9e-tetradecenoic acid (n-c14:1) + atp c10h12n5o13p3 <=> amp c10h12n5o7p + 9e-tetradecenoyl coenzyme a + diphosphate in the endoplasmic reticulum. Long-Chain-Fatty-Acid Coenzyme A Ligase, encoded by Acsl4 or Acsbg1 or Acsl3 or Acsbg2 or Slc27a2 or Acsl1 or Acsl6 or Acsl5.
- CoA + 7z-tetradecenoic acid + atp c10h12n5o13p3 <=> amp c10h12n5o7p + cis-7-tetradecenoyl-CoA + diphosphate in the endoplasmic reticulum. Long-Chain-Fatty-Acid Coenzyme A Ligase, encoded by Acsl4 or Acsbg1 or Acsl3 or Acsbg2 or Slc27a2 or Acsl1 or Acsl6 or Acsl5.
- CoA + pentadecanoic acid + atp c10h12n5o13p3 <=> amp c10h12n5o7p + pentadecanoyl coenzyme a + diphosphate in the endoplasmic reticulum. Long-Chain-Fatty-Acid Coenzyme A Ligase, encoded by Acsl4 or Acsbg1 or Acsl3 or Acsbg2 or Slc27a2 or Acsl1 or Acsl6 or Acsl5.
- CoA + 7z-hexadecenoic acid + atp c10h12n5o13p3 <=> amp c10h12n5o7p + 7z-hexadecenoyl coenzyme a + diphosphate in the endoplasmic reticulum. Long-Chain-Fatty-Acid Coenzyme A Ligase, encoded by Acsl4 or Acsbg1 or Acsl3 or Acsbg2 or Slc27a2 or Acsl1 or Acsl6 or Acsl5.
- CoA + margaric acid + atp c10h12n5o13p3 <=> amp c10h12n5o7p + heptadecanoyl coenzyme a + diphosphate in the endoplasmic reticulum. Long-Chain-Fatty-Acid Coenzyme A Ligase, encoded by Acsl4 or Acsbg1 or Acsl3 or Acsbg2 or Slc27a2 or Acsl1 or Acsl6 or Acsl5.
- CoA + 10z-heptadecenoic acid + atp c10h12n5o13p3 <=> amp c10h12n5o7p + 10z-heptadecenoyl coenzyme a + diphosphate in the endoplasmic reticulum. Long-Chain-Fatty-Acid Coenzyme A Ligase, encoded by Acsl4 or Acsbg1 or Acsl3 or Acsbg2 or Slc27a2 or Acsl1 or Acsl6 or Acsl5.
- CoA + 9z-heptadecenoic acid + atp c10h12n5o13p3 <=> amp c10h12n5o7p + 9z-heptadecenoyl coenzyme a + diphosphate in the endoplasmic reticulum. Long-Chain-Fatty-Acid Coenzyme A Ligase, encoded by Acsl4 or Acsbg1 or Acsl3 or Acsbg2 or Slc27a2 or Acsl1 or Acsl6 or Acsl5.
- CoA + atp c10h12n5o13p3 + octadecanoate (n-c18:0) <=> amp c10h12n5o7p + diphosphate + stearoyl-coa (n-c18:0coa) in the endoplasmic reticulum. Long-Chain-Fatty-Acid Coenzyme A Ligase, encoded by Acsl4 or Acsbg1 or Acsl3 or Acsbg2 or Slc27a2 or Acsl1 or Acsl6 or Acsl5.
- H+ + stearoyl-coa (n-c18:0coa) + malonyl-coa => co2 + CoA + 3-oxoicosanoyl-coa in the endoplasmic reticulum. fatty-acyl-CoA elongase (n-C20:0CoA), encoded by Elovl7 or Elovl3.
- H+ + NADPH + 3-oxoicosanoyl-coa <=> NADP+ + 3-hydroxyeicosanoyl-coa (4-) in the endoplasmic reticulum. Hydroxysteroid 17-Beta Dehydrogenase 2 (n-C20:0CoA), encoded by Hsd17b12.
- 3-hydroxyeicosanoyl-coa (4-) <=> h2o + trans-2-icosenoyl-CoA(4-) in the endoplasmic reticulum. Hydroxy-Acyl-CoA Dehydrogenase (n-C20:0CoA), encoded by Hacd3 or Hacd2 or Hacd1 or Hacd4.
- H+ + NADPH + trans-2-icosenoyl-CoA(4-) <=> NADP+ + arachidyl coenzyme a in the endoplasmic reticulum. Trans-2,3-Enoyl-CoA Reductase (n-C20:0CoA), encoded by Tecr or Tecrl.
- H+ + arachidyl coenzyme a + malonyl-coa => co2 + CoA + 3-oxodocosanoyl-coa(4-) in the endoplasmic reticulum. fatty-acyl-CoA elongase (n-C22:0CoA), encoded by Elovl1 or Elovl7 or Elovl3.
- H+ + NADPH + 3-oxodocosanoyl-coa(4-) <=> NADP+ + 3-hydroxydocosanoyl-coa (4-) in the endoplasmic reticulum. Hydroxysteroid 17-Beta Dehydrogenase 2 (n-C22:0CoA), encoded by Hsd17b12.
- 3-hydroxydocosanoyl-coa (4-) <=> h2o + (2e)-docosenoyl coenzyme a in the endoplasmic reticulum. Hydroxy-Acyl-CoA Dehydrogenase (n-C22:0CoA), encoded by Hacd2 or Hacd1.
- H+ + NADPH + (2e)-docosenoyl coenzyme a <=> NADP+ + docosanoyl coenzyme a in the endoplasmic reticulum. Trans-2,3-Enoyl-CoA Reductase (n-C22:0CoA), encoded by Tecr or Tecrl.
- H+ + docosanoyl coenzyme a + malonyl-coa => co2 + CoA + 3-oxotetracosanoyl-coa in the endoplasmic reticulum. fatty-acyl-CoA elongase (n-C24:0CoA), encoded by Elovl1 or Elovl7 or Elovl3.
- H+ + NADPH + 3-oxotetracosanoyl-coa <=> NADP+ + 3-hydroxytetracosanoyl-coa in the endoplasmic reticulum. Hydroxysteroid 17-Beta Dehydrogenase 2 (n-C24:0CoA), encoded by Hsd17b12.
- 3-hydroxytetracosanoyl-coa <=> h2o + (2e)-tetracosenoyl-coa in the endoplasmic reticulum. Hydroxy-Acyl-CoA Dehydrogenase (n-C24:0CoA), encoded by Hacd2 or Hacd1.
- H+ + NADPH + (2e)-tetracosenoyl-coa <=> NADP+ + Lignoceroyl coenzyme A in the endoplasmic reticulum. Trans-2,3-Enoyl-CoA Reductase (n-C24:0CoA), encoded by Tecr or Tecrl.
- H+ + Lignoceroyl coenzyme A + malonyl-coa => co2 + CoA + 3 oxohexacosyl coa in the endoplasmic reticulum. fatty-acyl-CoA elongase (n-C26:0CoA), encoded by Elovl1.
- H+ + NADPH + 3 oxohexacosyl coa <=> NADP+ + 3-hydroxyhexacosanoyl coa in the endoplasmic reticulum. Hydroxysteroid 17-Beta Dehydrogenase 2 (n-C26:0CoA), encoded by Hsd17b12.
- 3-hydroxyhexacosanoyl coa <=> h2o + trans-2,3-dehydrohexacosanoyl-coa in the endoplasmic reticulum. Hydroxy-Acyl-CoA Dehydrogenase (n-C26:0CoA), encoded by Hacd2 or Hacd1.
- 5 H+ + NADPH + trans-2,3-dehydrohexacosanoyl-coa <=> NADP+ + hexacosanoyl coa n c260coa c47h82n7o17p3s in the endoplasmic reticulum. Trans-2,3-Enoyl-CoA Reductase (n-C26:0CoA), encoded by Tecr or Tecrl.
- CoA + Hexacosanoic acid + atp c10h12n5o13p3 <=> amp c10h12n5o7p + hexacosanoyl coa n c260coa c47h82n7o17p3s + diphosphate in the endoplasmic reticulum. Long-Chain-Fatty-Acid Coenzyme A Ligase, encoded by Acsl4 or Acsbg1 or Acsl3 or Acsbg2 or Slc27a2 or Acsl1 or Acsl6 or Acsl5.
- CoA + lignocerate + atp c10h12n5o13p3 <=> amp c10h12n5o7p + Lignoceroyl coenzyme A + diphosphate in the endoplasmic reticulum. Long-Chain-Fatty-Acid Coenzyme A Ligase, encoded by Acsl4 or Acsbg1 or Acsl3 or Acsbg2 or Slc27a2 or Acsl1 or Acsl6 or Acsl5.
- CoA + docosanoic acid + atp c10h12n5o13p3 <=> amp c10h12n5o7p + docosanoyl coenzyme a + diphosphate in the endoplasmic reticulum. Long-Chain-Fatty-Acid Coenzyme A Ligase, encoded by Acsl4 or Acsbg1 or Acsl3 or Acsbg2 or Slc27a2 or Acsl1 or Acsl6 or Acsl5.
- CoA + arachidic acid + atp c10h12n5o13p3 <=> amp c10h12n5o7p + arachidyl coenzyme a + diphosphate in the endoplasmic reticulum. Long-Chain-Fatty-Acid Coenzyme A Ligase, encoded by Acsl4 or Acsbg1 or Acsl3 or Acsbg2 or Slc27a2 or Acsl1 or Acsl6 or Acsl5.
- H+ + NADPH + trans-octadec-2-enoyl-coa <=> NADP+ + stearoyl-coa (n-c18:0coa) in the endoplasmic reticulum. Trans-2,3-Enoyl-CoA Reductase (n-C18:0CoA), encoded by Tecr or Tecrl.
- CoA + elaidic acid + atp c10h12n5o13p3 <=> amp c10h12n5o7p + 9e-octadecenoic acid + diphosphate in the endoplasmic reticulum. Long-Chain-Fatty-Acid Coenzyme A Ligase, encoded by Acsl4 or Acsbg1 or Acsl3 or Acsbg2 or Slc27a2 or Acsl1 or Acsl6 or Acsl5.
- CoA + 13z-octadecenoic acid + atp c10h12n5o13p3 <=> amp c10h12n5o7p + 13z-octadecenoyl coenzyme a + diphosphate in the endoplasmic reticulum. Long-Chain-Fatty-Acid Coenzyme A Ligase, encoded by Acsl4 or Acsbg1 or Acsl3 or Acsbg2 or Slc27a2 or Acsl1 or Acsl6 or Acsl5.
- CoA + vaccenic acid + atp c10h12n5o13p3 <=> amp c10h12n5o7p + cis-vaccenoyl CoA + diphosphate in the endoplasmic reticulum. Long-Chain-Fatty-Acid Coenzyme A Ligase, encoded by Acsl4 or Acsbg1 or Acsl3 or Acsbg2 or Slc27a2 or Acsl1 or Acsl6 or Acsl5.
- H+ + NADPH + (2E,9Z)-octadecadienoyl-CoA(4-) <=> NADP+ + cis-vaccenoyl CoA in the endoplasmic reticulum. Trans-2,3-Enoyl-CoA Reductase (n-C18:1CoA), encoded by Tecr or Tecrl.
- CoA + linoelaidic acid (all trans c18:2) + atp c10h12n5o13p3 <=> amp c10h12n5o7p + 6Z,9Z-octadecadienoyl-CoA + diphosphate in the endoplasmic reticulum. Long-Chain-Fatty-Acid Coenzyme A Ligase, encoded by Acsl4 or Acsbg1 or Acsl3 or Acsbg2 or Slc27a2 or Acsl1 or Acsl6 or Acsl5.
- CoA + nonadecanoic acid + atp c10h12n5o13p3 <=> amp c10h12n5o7p + nonadecanoyl coenzyme a + diphosphate in the endoplasmic reticulum. Long-Chain-Fatty-Acid Coenzyme A Ligase, encoded by Acsl4 or Acsbg1 or Acsl3 or Acsbg2 or Slc27a2 or Acsl1 or Acsl6 or Acsl5.
- CoA + 11-cis-eicosenoate + atp c10h12n5o13p3 <=> amp c10h12n5o7p + 11-cis-eicosenoyl-coa + diphosphate in the endoplasmic reticulum. Long-Chain-Fatty-Acid Coenzyme A Ligase, encoded by Acsl4 or Acsbg1 or Acsl3 or Acsbg2 or Slc27a2 or Acsl1 or Acsl6 or Acsl5.
- H+ + 11-cis-eicosenoyl-coa + malonyl-coa => co2 + CoA + 3-oxo-13cis-docosenoyl-coa in the endoplasmic reticulum. RE3225, encoded by Elovl1 or Elovl2 or Elovl3 or Elovl4 or Elovl5 or LOC100763438 or Elovl7.
- H+ + NADPH + 3-oxo-13cis-docosenoyl-coa <=> NADP+ + 3(s)-hydroxy-13cis-docosenoyl-coa in the endoplasmic reticulum. RE3230, no gene assigned.
- 3(s)-hydroxy-13cis-docosenoyl-coa <=> h2o + trans,cis-2,13-docosadienoyl-coa in the endoplasmic reticulum. Hydroxy-Acyl-CoA Dehydrogenase (n-C22:1CoA), encoded by Ehhadh.
- H+ + NADPH + trans,cis-2,13-docosadienoyl-coa <=> NADP+ + Docosenoyl-CoA in the endoplasmic reticulum. RE3232, encoded by Tecr.
- H+ + Docosenoyl-CoA + malonyl-coa => co2 + CoA + 3-oxo-docosa-7,10,13,16-all-cis-tetraenoyl-coa in the endoplasmic reticulum. fatty-acyl-CoA elongase (n-C24:1CoA), encoded by Elovl1.
- H+ + NADPH + 3-oxo-docosa-7,10,13,16-all-cis-tetraenoyl-coa <=> NADP+ + (3R,15Z)-3-hydroxytetracosenoyl-CoA(4-) in the endoplasmic reticulum. Hydroxysteroid 17-Beta Dehydrogenase 2 (n-C24:1CoA), encoded by Hsd17b12.
- (3R,15Z)-3-hydroxytetracosenoyl-CoA(4-) <=> h2o + trans,cis-2,15-tetracosadienoyl-coa in the endoplasmic reticulum. Hydroxy-Acyl-CoA Dehydrogenase (n-C24:1CoA), encoded by Hacd3 or Hacd2 or Hacd1 or Hacd4.
- H+ + NADPH + trans,cis-2,15-tetracosadienoyl-coa <=> NADP+ + nervonyl coenzyme a in the endoplasmic reticulum. RE3236, encoded by Tecr.
- CoA + nervonic acid + atp c10h12n5o13p3 <=> amp c10h12n5o7p + nervonyl coenzyme a + diphosphate in the endoplasmic reticulum. Long-Chain-Fatty-Acid Coenzyme A Ligase, encoded by Acsl4 or Acsbg1 or Acsl3 or Acsbg2 or Slc27a2 or Acsl1 or Acsl6 or Acsl5.
- CoA + 13-docosenoate + atp c10h12n5o13p3 <=> amp c10h12n5o7p + Docosenoyl-CoA + diphosphate in the endoplasmic reticulum. Long-Chain-Fatty-Acid Coenzyme A Ligase, encoded by Acsl4 or Acsbg1 or Acsl3 or Acsbg2 or Slc27a2 or Acsl1 or Acsl6 or Acsl5.
- H+ + Docosenoyl-CoA + malonyl-coa => co2 + CoA + 3-oxo-cis-15-tetracosaenoyl-coa in the endoplasmic reticulum. RE3226, encoded by Elovl1 or Elovl2 or Elovl3 or Elovl4 or Elovl5 or LOC100763438 or Elovl7.
- H+ + NADPH + 3-oxo-cis-15-tetracosaenoyl-coa <=> NADP+ + 3(s)-hydroxy-cis-15-tetracosaenoyl-coa in the endoplasmic reticulum. RE3234, no gene assigned.
- 3(s)-hydroxy-cis-15-tetracosaenoyl-coa <=> h2o + 2e,7z,10z,13z,16z-docosapentaenoyl-coa in the endoplasmic reticulum. Hydroxy-Acyl-CoA Dehydrogenase (n-C22:4CoA), encoded by Hacd3 or Hacd2 or Hacd1 or Hacd4.
- 3(s)-hydroxy-docosa-7,10,13,16-all-cis-tetraenoyl-coa <=> h2o + 2e,7z,10z,13z,16z-docosapentaenoyl-coa in the endoplasmic reticulum. RE3153R, encoded by Ehhadh.
- H+ + NADPH + 2e,7z,10z,13z,16z-docosapentaenoyl-coa <=> NADP+ + adrenyl coenzyme a in the endoplasmic reticulum. Trans-2,3-Enoyl-CoA Reductase (n-C22:4CoA), encoded by Tecr or Tecrl.
- H+ + adrenyl coenzyme a + malonyl-coa => co2 + CoA + 3-oxo-tetracosa-9,12,15,18-all-cis-tetraenoyl-coa in the endoplasmic reticulum. fatty-acyl-CoA elongase (n-C24:4CoA), encoded by Elovl1 or Elovl7 or Elovl5 or Elovl4 or Elovl3 or Elovl2 or LOC100763438.
- H+ + NADPH + 3-oxo-tetracosa-9,12,15,18-all-cis-tetraenoyl-coa <=> NADP+ + 3(s)-hydroxy-tetracosa-12,15,18,21-all-cis-tetraenoyl-coa in the endoplasmic reticulum. Hydroxysteroid 17-Beta Dehydrogenase 2 (n-C24:4CoA), no gene assigned.
- 3(s)-hydroxy-tetracosa-12,15,18,21-all-cis-tetraenoyl-coa <=> h2o + 2-trans-9,12,15,18-all-cis-tetracosapentaenoyl-coa in the endoplasmic reticulum. Hydroxy-Acyl-CoA Dehydrogenase (n-C24:4CoA), encoded by Ehhadh.
- H+ + NADPH + 2-trans-9,12,15,18-all-cis-tetracosapentaenoyl-coa <=> NADP+ + tetracosatetraenoyl coenzyme a in the endoplasmic reticulum. Trans-2,3-Enoyl-CoA Reductase (n-C24:4CoA), encoded by Tecr or Tecrl.
- o2 + 2 H+ + tetracosatetraenoyl coenzyme a + 2 ferrocytochrome b5 => 2 h2o + tetracosapentaenoyl coenzyme a, n-6 + 2 ferricytochrome b5 in the endoplasmic reticulum. fatty acyl-CoA desaturase (n-C24:4CoA -> n-C24:5CoA), encoded by Fads2 or Fads3.
- CoA + 6z,9z,12z,15z,18z-tetracosapentaenoic acid + atp c10h12n5o13p3 <=> amp c10h12n5o7p + tetracosapentaenoyl coenzyme a, n-6 + diphosphate in the endoplasmic reticulum. Long-Chain-Fatty-Acid- Coenzyme A Ligase, encoded by Slc27a2 or Acsl4 or Acsl3 or Acsl1 or Acsl5 or Acsl6.
- CoA + 9z,12z,15z,18z-tetracosatetraenoic acid + atp c10h12n5o13p3 <=> amp c10h12n5o7p + tetracosatetraenoyl coenzyme a + diphosphate in the endoplasmic reticulum. Long-Chain-Fatty-Acid Coenzyme A Ligase, encoded by Acsl4 or Acsbg1 or Acsl3 or Acsbg2 or Slc27a2 or Acsl1 or Acsl6 or Acsl5.
- H+ + NADPH + 3-oxo-tetracosa-12,15,18,21-all-cis-tetraenoyl-coa <=> NADP+ + 3(s)-hydroxy-tetracosa-12,15,18,21-all-cis-tetraenoyl-coa in the endoplasmic reticulum. RE3175R, encoded by Tecr.
- 3(s)-hydroxy-tetracosa-12,15,18,21-all-cis-tetraenoyl-coa <=> h2o + trans,cis,cis,cis,cis-2,12,15,18,21-tetracosapentaenoyl-coa in the endoplasmic reticulum. RE3176, encoded by Ehhadh.
- H+ + NADPH + trans,cis,cis,cis,cis-2,12,15,18,21-tetracosapentaenoyl-coa <=> NADP+ + all-cis-12,15,18,21-tetracosatetraenoyl-coa in the endoplasmic reticulum. RE3173, encoded by Tecr.
- CoA + adrenic acid + atp c10h12n5o13p3 <=> amp c10h12n5o7p + adrenyl coenzyme a + diphosphate in the endoplasmic reticulum. Long-Chain-Fatty-Acid Coenzyme A Ligase, encoded by Acsl4 or Acsbg1 or Acsl3 or Acsbg2 or Slc27a2 or Acsl1 or Acsl6 or Acsl5.
- CoA + 13z-eicosenoic acid + atp c10h12n5o13p3 <=> amp c10h12n5o7p + 13z-eicosenoyl coenzyme a + diphosphate in the endoplasmic reticulum. Long-Chain-Fatty-Acid Coenzyme A Ligase, encoded by Acsl4 or Acsbg1 or Acsl3 or Acsbg2 or Slc27a2 or Acsl1 or Acsl6 or Acsl5.
- CoA + 9z-eicosenoic acid + atp c10h12n5o13p3 <=> amp c10h12n5o7p + 9z-eicosenoyl coenzyme a + diphosphate in the endoplasmic reticulum. Long-Chain-Fatty-Acid Coenzyme A Ligase, encoded by Acsl4 or Acsbg1 or Acsl3 or Acsbg2 or Slc27a2 or Acsl1 or Acsl6 or Acsl5.
- CoA + 8z,11z-eicosadienoic acid + atp c10h12n5o13p3 <=> amp c10h12n5o7p + 8z,11z-eicosadienoyl coenzyme a + diphosphate in the endoplasmic reticulum. Long-Chain-Fatty-Acid Coenzyme A Ligase, encoded by Acsl4 or Acsbg1 or Acsl3 or Acsbg2 or Slc27a2 or Acsl1 or Acsl6 or Acsl5.
- CoA + 5z,8z,11z-eicosatrienoic acid + atp c10h12n5o13p3 <=> H+ + amp c10h12n5o7p + 5z,8z,11z-eicosatrienoyl coenzyme a + diphosphate in the endoplasmic reticulum. Long-Chain-Fatty-Acid Coenzyme A Ligase, encoded by Acsl4 or Acsbg1 or Acsl3 or Acsbg2 or Slc27a2 or Acsl1 or Acsl6 or Acsl5.
- CoA + heneicosanoic acid + atp c10h12n5o13p3 <=> amp c10h12n5o7p + heneicosanoyl coenzyme a + diphosphate in the endoplasmic reticulum. Long-Chain-Fatty-Acid Coenzyme A Ligase, encoded by Acsl4 or Acsbg1 or Acsl3 or Acsbg2 or Slc27a2 or Acsl1 or Acsl6 or Acsl5.
- CoA + 11z-docosenoic acid + atp c10h12n5o13p3 <=> amp c10h12n5o7p + 11z-docosenoyl coenzyme a + diphosphate in the endoplasmic reticulum. Long-Chain-Fatty-Acid Coenzyme A Ligase, encoded by Acsl4 or Acsbg1 or Acsl3 or Acsbg2 or Slc27a2 or Acsl1 or Acsl6 or Acsl5.
- CoA + tricosanoic acid + atp c10h12n5o13p3 <=> amp c10h12n5o7p + tricosanoyl coenzyme a + diphosphate in the endoplasmic reticulum. Long-Chain-Fatty-Acid Coenzyme A Ligase, encoded by Acsl4 or Acsbg1 or Acsl3 or Acsbg2 or Slc27a2 or Acsl1 or Acsl6 or Acsl5.
- CoA + 17z-hexacosenoic acid + atp c10h12n5o13p3 <=> amp c10h12n5o7p + 17z-hexacosenoyl coenzyme a + diphosphate in the endoplasmic reticulum. Long-Chain-Fatty-Acid Coenzyme A Ligase, encoded by Acsl4 or Acsbg1 or Acsl3 or Acsbg2 or Slc27a2 or Acsl1 or Acsl6 or Acsl5.
- CoA + stearidonic acid c18:4, n-3 + atp c10h12n5o13p3 <=> amp c10h12n5o7p + stearidonyl coenzyme a + diphosphate in the endoplasmic reticulum. Long-Chain-Fatty-Acid Coenzyme A Ligase, encoded by Acsl4 or Acsbg1 or Acsl3 or Acsbg2 or Slc27a2 or Acsl1 or Acsl6 or Acsl5.
- H+ + stearidonyl coenzyme a + malonyl-coa => co2 + CoA + 3-oxo-eicosa-8,11,14,17-all-cis-tetraenoyl-coa in the endoplasmic reticulum. fatty-acyl-CoA elongase (n-C20:4CoA), encoded by Elovl5.
- H+ + NADPH + 3-oxo-eicosa-8,11,14,17-all-cis-tetraenoyl-coa <=> NADP+ + 3(s)-hydroxy-all-cis-8,11,14,17-eicosatetraenoyl-coa in the endoplasmic reticulum. Hydroxysteroid 17-Beta Dehydrogenase 2 (n-C20:4CoA), encoded by Hsd17b12.
- 3(s)-hydroxy-all-cis-8,11,14,17-eicosatetraenoyl-coa <=> h2o + eicosa-2e,8z,11z,14z,17z-pentaenoyl-coa in the endoplasmic reticulum. Hydroxy-Acyl-CoA Dehydrogenase (n-C20:4CoA), encoded by Hacd3 or Hacd2 or Hacd1 or Hacd4.
- H+ + NADPH + eicosa-2e,8z,11z,14z,17z-pentaenoyl-coa <=> NADP+ + eicosatetranoyl coenzyme a in the endoplasmic reticulum. RE3106R, encoded by Tecr.
- o2 + 2 H+ + eicosatetranoyl coenzyme a + 2 ferrocytochrome b5 => 2 h2o + timnodonyl coenzyme a + 2 ferricytochrome b5 in the endoplasmic reticulum. fatty acyl-CoA desaturase (n-C20:4CoA -> n-C20:5CoA), encoded by LOC100773095.
- H+ + timnodonyl coenzyme a + malonyl-coa => co2 + CoA + 3-oxo-docosa-7,10,13,16,19-all-cis-pentaenoyl-coa in the endoplasmic reticulum. fatty-acyl-CoA elongase (n-C22:5CoA), encoded by Elovl5 or Elovl2.
- H+ + NADPH + 3-oxo-docosa-7,10,13,16,19-all-cis-pentaenoyl-coa <=> NADP+ + 3(s)-hydroxy-docosa-7,10,13,16,19-all-cis-pentaenoyl-coa in the endoplasmic reticulum. Hydroxysteroid 17-Beta Dehydrogenase 2 (n-C22:5CoA), encoded by Hsd17b12.
- 3(s)-hydroxy-docosa-7,10,13,16,19-all-cis-pentaenoyl-coa <=> h2o + 2-trans-7,10,13,16,19-all-cis-docosahexaenoyl-coa in the endoplasmic reticulum. Hydroxy-Acyl-CoA Dehydrogenase (n-C22:5CoA), encoded by Hacd3 or Hacd2 or Hacd1 or Hacd4.
- H+ + NADPH + 2-trans-7,10,13,16,19-all-cis-docosahexaenoyl-coa <=> NADP+ + clupanodonyl coa in the endoplasmic reticulum. RE3119R, encoded by Tecr.
- H+ + clupanodonyl coa + malonyl-coa => co2 + CoA + 3-oxo-(9z,12z,15z,18z,21z)-tetracosapentaenoyl-coa in the endoplasmic reticulum. fatty-acyl-CoA elongase (n-C24:5CoA), encoded by Elovl2.
- H+ + NADPH + 3-oxo-(9z,12z,15z,18z,21z)-tetracosapentaenoyl-coa <=> NADP+ + 3r-hydroxy-(9z,12z,15z,18z,21z)-tetracosapentaenoyl-coa in the endoplasmic reticulum. Hydroxysteroid 17-Beta Dehydrogenase 2 (n-C24:5CoA), encoded by Hsd17b12.
- 3r-hydroxy-(9z,12z,15z,18z,21z)-tetracosapentaenoyl-coa <=> h2o + (2e,9z,12z,15z,18z,21z)-tetracosahexaenoyl-coa in the endoplasmic reticulum. Hydroxy-Acyl-CoA Dehydrogenase (n-C24:5CoA), encoded by Hacd3 or Hacd2 or Hacd1 or Hacd4.
- H+ + NADPH + (2e,9z,12z,15z,18z,21z)-tetracosahexaenoyl-coa <=> NADP+ + tetracosapentaenoyl coenzyme a, n-3 in the endoplasmic reticulum. Trans-2,3-Enoyl-CoA Reductase (n-C24:5CoA), encoded by Tecr or Tecrl.
- o2 + 2 H+ + tetracosapentaenoyl coenzyme a, n-3 + 2 ferrocytochrome b5 => 2 h2o + tetracosahexaenoyl coenzyme a + 2 ferricytochrome b5 in the endoplasmic reticulum. fatty acyl-CoA desaturase (n-C24:5CoA -> n-C24:6CoA), encoded by Fads2 or Fads3.
- CoA + 6z,9z,12z,15z,18z,21z-tetracosahexaenoic acid + atp c10h12n5o13p3 <=> amp c10h12n5o7p + tetracosahexaenoyl coenzyme a + diphosphate in the endoplasmic reticulum. Long-Chain-Fatty-Acid- Coenzyme A Ligase, encoded by Slc27a2 or Acsl4 or Acsl3 or Acsl1 or Acsl5 or Acsl6.
- CoA + 9z,12z,15z,18z,21z-tetracosapentaenoic acid + atp c10h12n5o13p3 <=> amp c10h12n5o7p + tetracosapentaenoyl coenzyme a, n-3 + diphosphate in the endoplasmic reticulum. Long-Chain-Fatty-Acid Coenzyme A Ligase, encoded by Acsl4 or Acsbg1 or Acsl3 or Acsbg2 or Slc27a2 or Acsl1 or Acsl6 or Acsl5.
- CoA + docosapentaenoic acid + atp c10h12n5o13p3 <=> amp c10h12n5o7p + clupanodonyl coa + diphosphate in the endoplasmic reticulum. Long-Chain-Fatty-Acid Coenzyme A Ligase, encoded by Acsl4 or Acsbg1 or Acsl3 or Acsbg2 or Slc27a2 or Acsl1 or Acsl6 or Acsl5.
- CoA + 5,8,11,14,17-eicosapentenoic acid + atp c10h12n5o13p3 <=> amp c10h12n5o7p + timnodonyl coenzyme a + diphosphate in the endoplasmic reticulum. Long-Chain-Fatty-Acid- Coenzyme A Ligase, encoded by Acsl3.
- CoA + omega-3-arachidonic acid + atp c10h12n5o13p3 <=> amp c10h12n5o7p + eicosatetranoyl coenzyme a + diphosphate in the endoplasmic reticulum. Long-Chain-Fatty-Acid Coenzyme A Ligase, encoded by Acsl4 or Acsbg1 or Acsl3 or Acsbg2 or Slc27a2 or Acsl1 or Acsl6 or Acsl5.
- CoA + cervonic acid, c22:6 n-3 + atp c10h12n5o13p3 <=> amp c10h12n5o7p + cervonyl coenzyme a + diphosphate in the endoplasmic reticulum. Long-Chain-Fatty-Acid Coenzyme A Ligase, encoded by Acsl4 or Acsbg1 or Acsl3 or Acsbg2 or Slc27a2 or Acsl1 or Acsl6 or Acsl5.
- CoA + 11z,14z,17z-eicosatrienoic acid + atp c10h12n5o13p3 <=> amp c10h12n5o7p + 11z,14z,17z-eicosatrienoyl coenzyme a + diphosphate in the endoplasmic reticulum. Long-Chain-Fatty-Acid Coenzyme A Ligase, encoded by Acsl4 or Acsbg1 or Acsl3 or Acsbg2 or Slc27a2 or Acsl1 or Acsl6 or Acsl5.
- CoA + 13z,16z,19z-docosatrienoic acid + atp c10h12n5o13p3 <=> amp c10h12n5o7p + 13z,16z,19z-docosatrienoyl coenzyme a + diphosphate in the endoplasmic reticulum. Long-Chain-Fatty-Acid Coenzyme A Ligase, encoded by Acsl4 or Acsbg1 or Acsl3 or Acsbg2 or Slc27a2 or Acsl1 or Acsl6 or Acsl5.
- CoA + dihomo-gamma-linolenic acid (n-6) + atp c10h12n5o13p3 <=> amp c10h12n5o7p + dihomo-gamma-linolenyl coenzyme a + diphosphate in the endoplasmic reticulum. Long-Chain-Fatty-Acid Coenzyme A Ligase, encoded by Acsl4 or Acsbg1 or Acsl3 or Acsbg2 or Slc27a2 or Acsl1 or Acsl6 or Acsl5.
- o2 + 2 H+ + dihomo-gamma-linolenyl coenzyme a + 2 ferrocytochrome b5 => 2 h2o + c20:4-coa + 2 ferricytochrome b5 in the endoplasmic reticulum. fatty acyl-CoA desaturase (n-C20:3CoA -> n-C20:4CoA), encoded by LOC100773095.
- H+ + c20:4-coa + malonyl-coa => co2 + CoA + 3-oxo-cis-15-tetracosaenoyl-coa in the endoplasmic reticulum. fatty-acyl-CoA elongase (n-C22:4CoA), encoded by Elovl5 or Elovl2.
- H+ + c20:4-coa + malonyl-coa => co2 + CoA + (7Z,10Z,13Z,16Z)-3-oxodocosatetraenoyl-CoA(4-) in the endoplasmic reticulum. RE3151R, encoded by Elovl1 or Elovl2 or Elovl3 or Elovl4 or Elovl5 or LOC100763438 or Elovl7.
- H+ + NADPH + (7Z,10Z,13Z,16Z)-3-oxodocosatetraenoyl-CoA(4-) <=> NADP+ + 3(s)-hydroxy-docosa-7,10,13,16-all-cis-tetraenoyl-coa in the endoplasmic reticulum. RE3152R, encoded by Tecr.
- c20:4-coa + l-carnitine <=> CoA + c20:4 carnitine in the endoplasmic reticulum. arachidonoyl-CoA:L-carnitine O-arachidonoyltransferase, encoded by Cpt1a and Cpt2.
- H+ + NADPH + (2E,8Z,11Z,14Z)-icosatetraenoyl-CoA(4-) <=> NADP+ + dihomo-gamma-linolenyl coenzyme a in the endoplasmic reticulum. RE3104, encoded by Tecr.
- H+ + dihomo-gamma-linolenyl coenzyme a + malonyl-coa => co2 + CoA + 3-oxo-docosa-cis,cis,cis-10,13,16-trienoyl coenzyme a in the endoplasmic reticulum. RE3165R, encoded by Elovl1 or Elovl2 or Elovl3 or Elovl4 or Elovl5 or LOC100763438 or Elovl7.
- H+ + NADPH + 3-oxo-docosa-cis,cis,cis-10,13,16-trienoyl coenzyme a <=> NADP+ + 3(s)-hydroxy-10,13,16-all-cis-docosatrienoyl coenzyme a in the endoplasmic reticulum. RE3166R, encoded by Tecr.
- 3(s)-hydroxy-10,13,16-all-cis-docosatrienoyl coenzyme a <=> h2o + trans,cis,cis,cis-2,10,13,16-docosatetraenoyl coenzyme a in the endoplasmic reticulum. RE3167R, encoded by Ehhadh.
- H+ + NADPH + trans,cis,cis,cis-2,10,13,16-docosatetraenoyl coenzyme a <=> NADP+ + 10z,13z,16z-docosatrienoyl coenzyme a in the endoplasmic reticulum. RE3168R, encoded by Tecr.
- CoA + (4z,7z,10z,13z,16z)-docosa-4,7,10,13,16-pentaenoic acid + atp c10h12n5o13p3 <=> amp c10h12n5o7p + docosa-4,7,10,13,16-pentaenoyl coenzyme a + diphosphate in the endoplasmic reticulum. Long-Chain-Fatty-Acid Coenzyme A Ligase, encoded by Acsl4 or Acsbg1 or Acsl3 or Acsbg2 or Slc27a2 or Acsl1 or Acsl6 or Acsl5.
- CoA + 11z,14z-eicosadienoic acid + atp c10h12n5o13p3 <=> amp c10h12n5o7p + (11z,14z)-icosadienoyl coenzyme a + diphosphate in the endoplasmic reticulum. Long-Chain-Fatty-Acid Coenzyme A Ligase, encoded by Acsl4 or Acsbg1 or Acsl3 or Acsbg2 or Slc27a2 or Acsl1 or Acsl6 or Acsl5.
- CoA + 13z,16z-docosadienoic acid + atp c10h12n5o13p3 <=> amp c10h12n5o7p + 13z,16z-docosadienoyl coenzyme a + diphosphate in the endoplasmic reticulum. Long-Chain-Fatty-Acid Coenzyme A Ligase, encoded by Acsl4 or Acsbg1 or Acsl3 or Acsbg2 or Slc27a2 or Acsl1 or Acsl6 or Acsl5.
- o2 + hexacosanoyl coa n c260coa c47h82n7o17p3s => hydrogen peroxide + (2e)-hexacosenoyl coenzyme a in the peroxisome. Acyl Coenzyme A Oxidase, encoded by Acox3 or Acox1.
- h2o + (2e)-hexacosenoyl coenzyme a => 3-hydroxyhexacosanoyl coenzyme a in the peroxisome. Enoyl Coenzyme A Hydratase, encoded by Ehhadh.
- NAD+ + 3-hydroxyhexacosanoyl coenzyme a => H+ + NADH + 3 oxohexacosyl coa c47h80n7o18p3s in the peroxisome. 3-Hydroxyacyl Coenzyme A Dehydrogenase, encoded by Ehhadh or Hsd17b4.
- CoA + 3 oxohexacosyl coa c47h80n7o18p3s => acetyl-coa + Lignoceroyl coenzyme A in the peroxisome. acetyl-CoA acyltransferase (tetracosanoyl-CoA), peroxisomal, encoded by LOC100754813 or LOC100753943.
- FAD + docosanoyl coenzyme a => FADH2 + (2e)-docosenoyl coenzyme a in the mitochondrion. Medium-Chain Acyl Coenzyme A Dehydrogenase, encoded by Acadvl or Acadl or Acadm or Acad9.
- h2o + (2e)-docosenoyl coenzyme a => 3-hydroxydocosanoyl coenzyme a in the mitochondrion. Enoyl Coenzyme A Hydratase, encoded by Hadha or Echs1.
- NAD+ + 3-hydroxydocosanoyl coenzyme a => H+ + NADH + 3-oxodocosanoyl coenzyme a in the mitochondrion. 3-Hydroxyacyl Coenzyme A Dehydrogenase, encoded by Hsd17b10 or Hadha or Hadh.
- CoA + 3-oxodocosanoyl coenzyme a => acetyl-coa + arachidyl coenzyme a in the mitochondrion. Acetyl Coenzyme A C-Acyltransferase, encoded by Hadha or Hadhb or Acaa2.
- FAD + heneicosanoyl coenzyme a => FADH2 + (2e)-heneicosenoyl coenzyme a in the mitochondrion. Medium-Chain Acyl Coenzyme A Dehydrogenase, encoded by Acadvl or Acadl or Acadm or Acad9.
- h2o + (2e)-heneicosenoyl coenzyme a => 3-hydroxyheneicosanoyl coenzyme a in the mitochondrion. Enoyl Coenzyme A Hydratase, encoded by Hadha or Echs1.